One subsystem of Path2Models BMID000000140983, a genome-scale metabolic model of Escherichia coli (strain K12 / MC4100 / BW2952): 8 reactions and 17 genes.
The model assigns no subsystems; reactions are grouped by the KEGG pathway of their KEGG reaction, so a group may be only a fragment of its pathway. Arrows are two-way because the pipeline did not curate directions.

1. acetyl-CoA:phosphate acetyltransferase, EC 2.3.1.8
   CoA + acetyl phosphate(2-) ⇌ acetyl-CoA(4-) + phosphate  (intracellular)
   Genes: BWG_2071 or BWG_2220 or MetaCyc_GI18_2141_MONOMER or MetaCyc_GI18_2298_MONOMER

2. 3-Sulfo-L-alanine carboxy-lyase (taurine-forming), EC 4.1.1.-, 4.1.1.15, 4.1.1.29
   H(+) + L-cysteate(1-) ⇌ CO(2) + taurine  (intracellular)
   Genes: BWG_1314 or BWG_3206

3. Taurine, 2-oxoglutarate:O2 oxidoreductase (sulfite-forming), EC 1.14.11.17
   CO(2) + ammonioacetaldehyde + succinate(2-) + HSO(3)(-) ⇌ 2-oxoglutarate + taurine + dioxygen  (intracellular)
   Genes: BWG_0255 or MetaCyc_GI18_267_MONOMER

4. L-glutamate:NAD+ oxidoreductase (deaminating), EC 1.4.1.2, 1.4.1.3, 1.4.1.4
   H2O + NAD(+) + L-glutamate ⇌ H(+) + NADH(2-) + NH4(+) + 2-oxoglutarate  (intracellular)
   Genes: BWG_1574 or BWG_0780 or BWG_2914 or BWG_2915

5. L-Alanine:NAD+ oxidoreductase (deaminating), EC 1.4.1.1
   H2O + L-alanine zwitterion + NAD(+) ⇌ H(+) + NADH(2-) + NH4(+) + pyruvate  (intracellular)
   Genes: BWG_2064

6. (5-L-glutamyl)-peptide:taurine 5-glutamyltransferase, EC 2.3.2.2
   taurine + (5-L-Glutamyl)-peptide ⇌ a peptide + 5-Glutamyl-taurine  (intracellular)
   Genes: BWG_3138

7. 3-Sulfino-L-alanine carboxy-lyase, EC 4.1.1.15, 4.1.1.29
   H(+) + 3-sulfino-L-alanine ⇌ CO(2) + hypotaurine zwitterion  (intracellular)
   Genes: BWG_1314 or BWG_3206

8. ATP:acetate phosphotransferase, EC 2.7.2.1, 2.7.2.15
   acetyl phosphate(2-) + ADP ⇌ acetate + ATP  (intracellular)
   Genes: BWG_2070 or MetaCyc_GI18_2140_MONOMER or MetaCyc_GI18_2935_MONOMER

Genes: BWG_0255, MetaCyc_GI18_267_MONOMER, BWG_2071, BWG_2220, MetaCyc_GI18_2141_MONOMER, MetaCyc_GI18_2298_MONOMER, BWG_1314, BWG_3206, BWG_3138, BWG_2070, MetaCyc_GI18_2140_MONOMER, MetaCyc_GI18_2935_MONOMER, BWG_1574, BWG_0780, BWG_2914, BWG_2915, BWG_2064

Subsystem: Taurine and hypotaurine metabolism